One subsystem of 333849.47 (emmamglass/PATHGENN), a genome-scale metabolic model of Enterococcus faecium DO: 16 reactions and 15 genes.
The model file names no subsystems; reactions are grouped by the subsystem or pathway that their identifiers have in BiGG, VMH, KEGG or MetaCyc, so a group may be only a fragment of its pathway.
Identifiers like efc:EFAU004_02307 are KEGG genes, often of other species, which seem to stand in for this genome's matching genes.

1. R08774, EC 2.1.1.201
   2-Polyprenyl-6-methoxy-1,4-benzoquinone + S-Adenosyl-L-methionine ⇌ 2-Polyprenyl-3-methyl-6-methoxy-1,4-benzoquinone + S-Adenosyl-homocysteine + H+  (cytosol)
   Genes: efc:EFAU004_02307 or bvo:Pan97_16160

2. S-Adenosyl-L-Methione:Demethylmenaquinone Methyltransferase, EC 2.1.1.163
   2dmmq7 + S-Adenosyl-L-methionine ⇌ S-Adenosyl-homocysteine + H+ + mql7  (cytosol)
   Genes: efc:EFAU004_02307 or bvo:Pan97_16160

3. S-adenosyl-L-methione:demethylmenaquinol methyltransferase, EC 2.1.1.163
   Demethylmenaquinol + S-Adenosyl-L-methionine ⇌ S-Adenosyl-homocysteine + H+ + Menaquinol  (cytosol)
   Genes: efc:EFAU004_02307 or bvo:Pan97_16160

4. R05614, EC 2.1.1.64
   2-Octaprenyl-3-methyl-5-hydroxy-6-methoxy-1,4-benzoquinone + S-Adenosyl-L-methionine ⇌ Ubiquinone-8 + S-Adenosyl-homocysteine + 3 H+  (cytosol)
   Genes: dori:FH5T_20365 or iva:Isova_2413 or ldn:H9L06_03475

5. S-Adenosyl-L-Methionine:3-(All-Trans-Octaprenyl)Benzene-1,2-Diol 2-O-Methyltransferase, EC 2.1.1.222
   2-Octaprenyl-6-hydroxyphenol + S-Adenosyl-L-methionine ⇌ 2-Octaprenyl-6-methoxyphenol + S-Adenosyl-homocysteine + H+  (cytosol)
   Genes: dori:FH5T_20365 or iva:Isova_2413 or ldn:H9L06_03475

6. S-Adenosyl-L-Methionine:3-Polyprenylcatechol 1-O-Methyltransferase;, EC 2.1.1.-, 2.1.1.222
   3-Polyprenylcatechol + S-Adenosyl-L-methionine ⇌ 2-Polyprenyl-6-methoxyphenol + S-Adenosyl-homocysteine + H+  (cytosol)
   Genes: dori:FH5T_20365 or iva:Isova_2413 or ldn:H9L06_03475

7. R08781, EC 2.1.1.114, 2.1.1.64
   2-Polyprenyl-3-methyl-5-hydroxy-6-methoxy-1,4-benzoquinone + S-Adenosyl-L-methionine ⇌ S-Adenosyl-homocysteine + Q  (cytosol)
   Genes: dori:FH5T_20365 or iva:Isova_2413 or ldn:H9L06_03475

8. Nadh:Menaquinone Oxidoreductase, EC 1.6.5.2
   mql7 + NADH + H+ ⇌ Menaquinol + NAD  (cytosol)
   Genes: efc:EFAU004_02679 or cvi:CV_0290 or dgi:Desgi_2643

9. rxn03397_c, EC 2.1.1.201
   2-Octaprenyl-6-methoxy-1,4-benzoquinone + S-Adenosyl-L-methionine → 2-Octaprenyl-3-methyl-6-methoxy-1,4-benzoquinone + S-Adenosyl-homocysteine + H+  (cytosol)
   Genes: efc:EFAU004_02307 or bvo:Pan97_16160

10. RXN-2562, EC 2.1.1.95
   delta-Tocopherol + S-Adenosyl-L-methionine → beta-Tocopherol + S-Adenosyl-homocysteine + H+  (cytosol)
   Genes: plp:Ple7327_2620

11. S-adenosyl-L-methionine:gamma-tocopherol 5-O-methyltransferase, EC 2.1.1.95
   gamma-Tocopherol + S-Adenosyl-L-methionine → Vitamin E + S-Adenosyl-homocysteine + H+  (cytosol)
   Genes: plp:Ple7327_2620

12. rxn04673, EC 2.5.1.-
   1-4-Dihydroxy-2-naphthoate + Phytyl diphosphate → Demethylphylloquinone + CO2 + PPi + 2 H+  (cytosol)
   Genes: efau:EFAU085_02903

13. rxn04674, EC 2.1.1.163
   Demethylphylloquinone + S-Adenosyl-L-methionine → Vitamin K1 + S-Adenosyl-homocysteine + H+  (cytosol)
   Genes: efc:EFAU004_02307 or bvo:Pan97_16160

14. Tyrosine Transaminase, EC 2.6.1.1, 2.6.1.5, 2.6.1.57
   2-Oxoglutarate + L-Tyrosine ⇌ L-Glutamate + p-hydroxyphenylpyruvate  (cytosol)
   Genes: thq:T2812B_07765 or mdv:C5Q96_00430

15. 4-hydroxy-3-polyprenylbenzoate carboxy-lyase, EC 4.1.1.-
   2-Polyprenylphenol + CO2 ⇌ 4-Hydroxy-3-polyprenylbenzoate + H+  (cytosol)
   Genes: kpn:KPN_01161 or tfr:BR63_07750

16. 4-Hydroxybenzoyl-CoA hydrolase, EC 3.1.2.23
   4-Hydroxybenzoyl-CoA + H2O → CoA + H+ + 4-Hydroxybenzoate  (cytosol)
   Genes: bcu:BCAH820_3039

Genes: efc:EFAU004_02679, cvi:CV_0290, dgi:Desgi_2643, efc:EFAU004_02307, bvo:Pan97_16160, plp:Ple7327_2620, efau:EFAU085_02903, thq:T2812B_07765, mdv:C5Q96_00430, dori:FH5T_20365, iva:Isova_2413, ldn:H9L06_03475, kpn:KPN_01161, tfr:BR63_07750, bcu:BCAH820_3039

Subsystem: Ubiquinone and other terpenoid-quinone biosynthesis